phenol degradation I (aerobic) in Diaphorobacter nitroreducens
Subsystem of Diaphorobacter-nitroreducens (paromita98/RECONSTRUCTION-OF-GENOME-SCALE-METABOLIC-MODEL), a genome-scale metabolic model of Diaphorobacter nitroreducens. It holds 7 reactions.

1. phenol,NADPH:oxogen oxidoreductase (2-hydroxylating), EC 1.14.13.7
   H+ + O2 + NADPH + Phenol → H2O + NADP + Catechol  (cytosol)

2. Toluene,NADPH:oxogen oxidoreductase (2-hydroxylating), EC 1.14.13.7
   H+ + O2 + NADPH + Toluol → H2O + NADP + o-Cresol  (cytosol)

3. o-Cresol,NADPH:oxogen oxidoreductase (2-hydroxylating), EC 1.14.13.7
   H+ + O2 + NADPH + o-Cresol → H2O + NADP + 3-Methylcatechol  (cytosol)

4. 3-Cresol,NADPH:oxogen oxidoreductase (2-hydroxylating), EC 1.14.13.7
   H+ + O2 + NADPH + m-Cresol → H2O + NADP + 3-Methylcatechol  (cytosol)

5. 4-Cresol,NADPH:oxogen oxidoreductase (2-hydroxylating), EC 1.14.13.7
   H+ + O2 + NADPH + p-Cresol → H2O + NADP + 3-Methylcatechol  (cytosol)

6. Resorcinol,NADPH:oxogen oxidoreductase (2-hydroxylating), EC 1.14.13.7
   H+ + O2 + NADPH + Resorcin → H2O + NADP + Hydroxyquinol  (cytosol)

7. 4-Cresol,NADPH:oxogen oxidoreductase (2-hydroxylating), EC 1.14.13.7
   H+ + O2 + NADPH + p-Cresol → H2O + NADP + 4-Methylcatechol  (cytosol)